. (ModelSEED/MicrobiomeNotebooks): Valine, leucine and isoleucine biosynthesis
Organism: Bacteroides finegoldii DSM 17565
15 reactions and 10 genes.
The model file names no subsystems; reactions are grouped by the subsystem or pathway that their identifiers have in BiGG, VMH, KEGG or MetaCyc, so a group may be only a fragment of its pathway.

- NADP + 2,3-Dihydroxy-3-methylvalerate ⇌ NADPH + H+ + (R)-3-Hydroxy-3-methyl-2-oxopentanoate in the cytosol. (R)-2,3-Dihydroxy-3-methylpentanoate:NADP+ oxidoreductase (isomerizing) (EC 1.1.1.86), encoded by DLBDDB_20750.
- 2-Aceto-2-hydroxybutanoate ⇌ (R)-3-Hydroxy-3-methyl-2-oxopentanoate in the cytosol. (S)-2-Aceto-2-hydroxybutanoate:NADP+ oxidoreductase (isomerizing) (EC 1.1.1.86, 5.4.99.3), encoded by DLBDDB_20750.
- Pyruvate + L-Valine ⇌ L-Alanine + 3-Methyl-2-oxobutanoate in the cytosol. L-Valine:pyruvate aminotransferase (EC 2.6.1.66), encoded by DLBDDB_01295.
- H2O + Acetyl-CoA + 3-Methyl-2-oxobutanoate → CoA + H+ + 2-Isopropylmalate in the cytosol. acetyl-CoA:3-methyl-2-oxobutanoate C-acetyltransferase (thioester-hydrolysing, carboxymethyl-forming) (EC 2.3.3.13, 4.1.3.12), encoded by DLBDDB_19770 or DLBDDB_19785.
- 2-Isopropylmalate ⇌ H2O + 2-Isopropylmaleate in the cytosol. 2-Isopropylmalate hydro-lyase (EC 4.2.1.33), encoded by DLBDDB_19775 or DLBDDB_19780.
- 3-Isopropylmalate ⇌ H2O + 2-Isopropylmaleate in the cytosol. 3-Isopropylmalate hydro-lyase (EC 4.2.1.33), encoded by DLBDDB_19775 and DLBDDB_19780.
- NAD + 3-Isopropylmalate ⇌ NADH + H+ + 2-isopropyl-3-oxosuccinate in the cytosol. 3-Isopropylmalate:NAD+ oxidoreductase (EC 1.1.1.85), encoded by DLBDDB_19765.
- H+ + 2-isopropyl-3-oxosuccinate → CO2 + 4MOP in the cytosol. 2-Oxo-4-methyl-3-carboxypentanoate decarboxylation, no gene assigned.
- 2,3-Dihydroxy-3-methylvalerate → H2O + 3MOP in the cytosol. (R)-2,3-Dihydroxy-3-methylpentanoate hydro-lyase (EC 4.2.1.9), encoded by DLBDDB_20770.
- NADH + CO2 + 2-Oxobutyrate ⇌ NAD + D-erythro-3-Methylmalate in the cytosol. (2R,3S)-3-methylmalate:NAD+ oxidoreductase (EC 1.1.1.85), encoded by DLBDDB_19765.
- NADP + 2,3-Dihydroxy-isovalerate ⇌ NADPH + H+ + 2-Oxo-3-hydroxyisovalerate in the cytosol. (R)-2,3-Dihydroxy-3-methylbutanoate:NADP+ oxidoreductase (isomerizing) (EC 1.1.1.86), encoded by DLBDDB_20750 or DLBDDB_20750.
- H2O + Pyruvate + Acetyl-CoA → CoA + H+ + D-Citramalate in the cytosol. rxn05109 (EC 2.3.1.182), encoded by DLBDDB_19770.
- Pyruvate + H+ + 2-Oxobutyrate → CO2 + 2-Aceto-2-hydroxybutanoate in the cytosol. pyruvate:2-oxobutanoate acetaldehydetransferase (decarboxylating) (EC 2.2.1.6), encoded by DLBDDB_20765 and DLBDDB_20760.
- 2 Pyruvate + H+ → CO2 + (2S)-2-hydroxy-2-methyl-3-oxobutanoate in the cytosol. pyruvate:pyruvate acetaldehydetransferase (decarboxylating) (EC 2.2.1.6, 4.1.3.18), encoded by DLBDDB_20765 and DLBDDB_20760.
- (2R)-2,3-dihydroxy-3-methylbutanoate → H2O + 3-Methyl-2-oxobutanoate in the cytosol. (R)-2,3-Dihydroxy-3-methylbutanoate hydro-lyase (EC 4.2.1.9), encoded by DLBDDB_20770.